Xylene degradation in an unnamed organism
Subsystem of iPC815 (BioModels BIOMD0000001082), a genome-scale metabolic model of an unnamed organism. It holds 1 reaction and 1 gene.
The model assigns no subsystems; reactions are grouped by the KEGG pathway of their KEGG reaction, so a group may be only a fragment of its pathway.

1. Acetaldehyde dehydrogenase (acetylating), EC 1.2.1.10
   Acetaldehyde + CoA + NAD+ <=> Acetyl-CoA + H+ + NADH  (cytosol)
   Genes: adhE